1624.699 (emmamglass/ProbioticsAndWomensHealth): Galactose metabolism
Organism: Ligilactobacillus salivarius
22 reactions and 19 genes.
The model file names no subsystems; reactions are grouped by the subsystem or pathway that their identifiers have in BiGG, VMH, KEGG or MetaCyc, so a group may be only a fragment of its pathway.
Identifiers like lsl:LSL_0376 are KEGG genes, often of other species, which seem to stand in for this genome's matching genes.

1. Lactose galactohydrolase (rxn35560_c), EC 3.2.1.108
   beta-Lactose + H2O <=> beta D-Galactose + ALPHA-D-GLUCOSE  (cytosol)
   Genes: lsl:LSL_0376 or lrs:PX52LOC_03356

2. Sucrose Alpha-Glucohydrolase (rxn33488_c), EC 3.2.1.10, 3.2.1.20, 3.2.1.26
   H2O + Sucrose <=> D-Fructose + ALPHA-D-GLUCOSE  (cytosol)
   Genes: lsl:LSL_1712 or lsi:HN6_00058

3. Stachyose Fructohydrolase (rxn33560_c), EC 3.2.1.26
   H2O + Stachyose <=> D-Fructose + Manninotriose  (cytosol)
   Genes: lsi:HN6_00058

4. Raffinose Fructohydrolase (rxn31954_c), EC 3.2.1.26
   H2O + Melitose <=> D-Fructose + Melibiose  (cytosol)
   Genes: lsi:HN6_00058

5. Melibiose Galactohydrolase (rxn15139_c), EC 3.2.1.22
   Melibiose + H2O <=> alpha-D-Galactose + ALPHA-D-GLUCOSE  (cytosol)
   Genes: lsj:LSJ_0369 or lsl:LSL_1010

6. R06070 (rxn38342_c), EC 3.2.1.-, 3.2.1.22
   Melitose + H2O <=> Sucrose + alpha-D-Galactose  (cytosol)
   Genes: lsj:LSJ_0369 or lsl:LSL_1010

7. R03634 (rxn38341_c), EC 3.2.1.22
   Stachyose + H2O <=> Melitose + alpha-D-Galactose  (cytosol)
   Genes: lsj:LSJ_0369 or lsl:LSL_1010

8. Manninotriose Galactohydrolase (rxn34778_c), EC 3.2.1.22
   Manninotriose + H2O <=> Galactose + Melibiose  (cytosol)
   Genes: lsj:LSJ_0369 or lsl:LSL_1010

9. Galactosylglycerol Galactohydrolase (rxn34772_c), EC 3.2.1.22
   Galactosylglycerol + H2O <=> Glycerol + Galactose  (cytosol)
   Genes: lsj:LSJ_0369 or lsl:LSL_1010

10. Melibiitol Galactohydrolase (rxn34777_c), EC 3.2.1.22
   Melibiitol + H2O <=> Galactose + Sorbitol  (cytosol)
   Genes: lsj:LSJ_0369 or lsl:LSL_1010

11. Epimelibiose Galactohydrolase (rxn34769_c), EC 3.2.1.22
   Epimelibiose + H2O <=> D-Mannose + Galactose  (cytosol)
   Genes: lsj:LSJ_0369 or lsl:LSL_1010

12. 3-O-Alpha-D-Galactosyl-1D-Myo-Inositol Galactohydrolase (rxn34779_c), EC 3.2.1.22
   Galactinol + H2O <=> L-Inositol + Galactose  (cytosol)
   Genes: lsj:LSJ_0369 or lsl:LSL_1010

13. ATP:D-galactose 1-phosphotransferase (rxn34770_c), EC 2.7.1.6
   ATP + Galactose <=> ADP + H+ + D-Galactose 1-phosphate  (cytosol)
   Genes: lsl:LSL_0381

14. UDPglucose:alpha-D-galactose-1-phosphate uridylyltransferase (rxn00701_c), EC 2.7.7.12
   D-Galactose 1-phosphate + UDP-glucose <=> Glucose-1-phosphate + UDP-galactose  (cytosol)
   Genes: lsj:LSJ_0368 or tex:Teth514_0210

15. 4-epimerase (rxn38829_c), EC 5.1.3.2
   UDP-glucose <=> UDP-galactose  (cytosol)
   Genes: lsj:LSJ_0986c or lsi:HN6_00317 or lsl:LSL_1507

16. UDP-D-galactopyranose furanomutase (rxn00358_c), EC 5.4.99.9
   UDP-galactose <=> UDP-D-galacto-1,4-furanose  (cytosol)
   Genes: lsj:LSJ_1605c

17. Protein-N(pai)-phosphohistidine:sugar N(pai)-phosphotransferase (rxn06934_c), EC 2.7.1.69
   Dulcose + Protein N-pros-phosphohistidine <=> Galactitol 1-phosphate + Protein histidine  (cytosol)
   Genes: lsj:LSJ_2207c or lsj:LSJ_0796 or lsj:LSJ_2205c or lsj:LSJ_2206c

18. Protein-N(pai)-phosphohistidine:sugar N(pai)-phosphotransferase (rxn15459_c), EC 2.7.1.69
   beta-Lactose + Protein N-pros-phosphohistidine <=> Lactose-6-phosphate + Protein histidine  (cytosol)
   Genes: str:Sterm_3458

19. CTP:D-Tagatose 6-phosphate 1-phosphotransferase (rxn32803_c), EC 2.7.1.11
   D-Tagatose 6-phosphate + CTP <=> D-Tagatose 1,6-biphosphate + H+ + CDP  (cytosol)
   Genes: lsl:LSL_0866

20. ITP:D-Tagatose 6-phosphate 1-phosphotransferase (rxn32571_c), EC 2.7.1.11
   ITP + D-Tagatose 6-phosphate <=> H+ + IDP + D-Tagatose 1,6-biphosphate  (cytosol)
   Genes: lsl:LSL_0866

21. UTP:D-Tagatose 6-phosphate 1-phosphotransferase (rxn32492_c), EC 2.7.1.11
   UTP + D-Tagatose 6-phosphate <=> UDP + H+ + D-Tagatose 1,6-biphosphate  (cytosol)
   Genes: lsl:LSL_0866

22. ATP:D-tagatose-6-phosphate 1-phosphotransferase (rxn33087_c), EC 2.7.1.11, 2.7.1.144, 2.7.1.56
   ATP + D-Tagatose 6-phosphate <=> ADP + H+ + D-Tagatose 1,6-biphosphate  (cytosol)
   Genes: lsl:LSL_0866